Glycine and Serine Metabolism in an organism or community that the file does not name
Subsystem of CHCC10675 (Chrats-Melkonian/mi_cheese), a genome-scale metabolic model of an organism or community that the file does not name. It holds 8 reactions and 9 genes.
The model file names no subsystems; reactions are grouped by the subsystem or pathway that their identifiers have in BiGG, VMH, KEGG or MetaCyc, so a group may be only a fragment of its pathway.

reaction | equation | compartment | EC | gene rule | PMID
DSERDHr: D-serine dehydrogenase | Nicotinamide adenine dinucleotide phosphate + D-Serine ⇌ 2-Aminomalonate semialdehyde + H+ + Nicotinamide adenine dinucleotide phosphate - reduced | cytosol | - | CHCC10675_ID_11_47 or CHCC10675_ID_48_14 | -
LSERDHr: L-serine dehydrogenase | Nicotinamide adenine dinucleotide phosphate + L-Serine ⇌ 2-Aminomalonate semialdehyde + H+ + Nicotinamide adenine dinucleotide phosphate - reduced | cytosol | 1.1.1.276 | CHCC10675_ID_11_47 or CHCC10675_ID_48_14 | -
PGCD: Phosphoglycerate dehydrogenase | 3-Phospho-D-glycerate + Nicotinamide adenine dinucleotide → 3-Phosphohydroxypyruvate + H+ + Nicotinamide adenine dinucleotide - reduced | cytosol | 1.1.1.95 | CHCC10675_ID_27_32 | -
PSERT: Phosphoserine transaminase | 3-Phosphohydroxypyruvate + L-Glutamate → 2-Oxoglutarate + O-Phospho-L-serine | cytosol | 2.6.1.52 | CHCC10675_ID_27_33 | -
PSP_L: Phosphoserine phosphatase (L-serine) | H2O + O-Phospho-L-serine → Phosphate + L-Serine | cytosol | 3.1.3.3 | CHCC10675_ID_27_31 or CHCC10675_ID_2_25 | -
GHMT2r: Glycine hydroxymethyltransferase, reversible | L-Serine + 5,6,7,8-Tetrahydrofolate ⇌ Glycine + H2O + 5,10-Methylenetetrahydrofolate | cytosol | 2.1.2.1 | CHCC10675_ID_27_35 | -
GLYAT: Glycine C-acetyltransferase | Acetyl-CoA + Glycine ⇌ L-2-Amino-3-oxobutanoate + Coenzyme A | cytosol | 2.3.1.37 | - | -
SERD_L: L-serine deaminase | L-Serine → Ammonium + Pyruvate | cytosol | 4.3.1.19 | CHCC10675_ID_40_21 and CHCC10675_ID_40_22 | -